Pathway: Naphthalene degradation - Klebsiella variicola At-22
KEGG pathway kva00626
Organism: Klebsiella variicola At-22 (Prokaryotes > Bacteria > Enterobacteria > Klebsiella)
Projected from a reference pathway through KEGG orthologs, so not all of it need apply to this organism.
Class: Metabolism > Xenobiotics biodegradation and metabolism

## Reactions
  1-Hydroxymethylnaphthalene => 1-Naphthaldehyde. 1-Hydroxymethylnaphthalene + NAD+ <=> 1-Naphthaldehyde + NADH + H+ (R06917, EC 1.1.1.1). Catalysed by S-(hydroxymethyl)glutathione dehydrogenase / alcohol dehydrogenase: Kvar_2351; acetaldehyde dehydrogenase / alcohol dehydrogenase: Kvar_1983; alcohol dehydrogenase, propanol-preferring: Kvar_2451; alcohol dehydrogenase: Kvar_5012.
  (2-Naphthyl)methanol => 2-Naphthaldehyde. (2-Naphthyl)methanol + NAD+ <=> 2-Naphthaldehyde + NADH + H+ (R06927, EC 1.1.1.1). Catalysed by S-(hydroxymethyl)glutathione dehydrogenase / alcohol dehydrogenase: Kvar_2351; acetaldehyde dehydrogenase / alcohol dehydrogenase: Kvar_1983; alcohol dehydrogenase, propanol-preferring: Kvar_2451; alcohol dehydrogenase: Kvar_5012.
